A KEGG organism pathway
Organism: Podospora anserina (Eukaryotes > Fungi > Ascomycetes > Sordariomycetes) (part 1 of 2)
The steps and any description are KEGG's general ones. This genome's genes are matched to them by orthology.

Reaction sequence 1:
1. beta-D-Glucose 6-phosphate <=> D-Glucono-1,5-lactone 6-phosphate. beta-D-Glucose 6-phosphate + NADP+ <=> D-Glucono-1,5-lactone 6-phosphate + NADPH + H+ (R02736, EC 1.1.1.363, 1.1.1.49). Catalysed by glucose-6-phosphate 1-dehydrogenase: PODANSg5654. Alternatively: beta-D-Glucose 6-phosphate + NAD+ <=> D-Glucono-1,5-lactone 6-phosphate + NADH + H+ (R10907, EC 1.1.1.363). Catalysed by glucose-6-phosphate 1-dehydrogenase: PODANSg5654.
2. D-Glucono-1,5-lactone 6-phosphate <=> 6-Phospho-D-gluconate. D-Glucono-1,5-lactone 6-phosphate + H2O <=> 6-Phospho-D-gluconate (R02035, EC 3.1.1.31). Catalysed by 6-phosphogluconolactonase: PODANSg5320.
3. 6-Phospho-D-gluconate <=> D-Ribulose 5-phosphate. 6-Phospho-D-gluconate + NADP+ <=> D-Ribulose 5-phosphate + CO2 + NADPH + H+ (R01528, EC 1.1.1.44). Catalysed by 6-phosphogluconate dehydrogenase: PODANSg4621, PODANSg5877. Alternatively: 6-Phospho-D-gluconate + NAD+ <=> D-Ribulose 5-phosphate + CO2 + NADH + H+ (R10221, EC 1.1.1.343). Catalysed by 6-phosphogluconate dehydrogenase: PODANSg4621, PODANSg5877.
4. D-Ribulose 5-phosphate <=> D-Xylulose 5-phosphate (R01529, EC 5.1.3.1). Catalysed by ribulose-phosphate 3-epimerase: PODANSg4357.
5. From the product of step 3: D-Ribulose 5-phosphate <=> D-Ribose 5-phosphate. D-Ribose 5-phosphate <=> D-Ribulose 5-phosphate (R01056, EC 5.3.1.6). Catalysed by ribose 5-phosphate isomerase A: PODANSg6046; ribose 5-phosphate isomerase B: PODANSg7444.
6. D-Ribose 5-phosphate + D-Xylulose 5-phosphate <=> Sedoheptulose 7-phosphate + D-Glyceraldehyde 3-phosphate. Sedoheptulose 7-phosphate + D-Glyceraldehyde 3-phosphate <=> D-Ribose 5-phosphate + D-Xylulose 5-phosphate (R01641, EC 2.2.1.1). Catalysed by transketolase: PODANSg8079.
7. Sedoheptulose 7-phosphate + D-Glyceraldehyde 3-phosphate <=> D-Erythrose 4-phosphate + D-Fructose 6-phosphate (R08575, EC 2.2.1.2). Catalysed by transaldolase: PODANSg4225.
8. D-Erythrose 4-phosphate + D-Xylulose 5-phosphate <=> D-Fructose 6-phosphate + D-Glyceraldehyde 3-phosphate. D-Fructose 6-phosphate + D-Glyceraldehyde 3-phosphate <=> D-Erythrose 4-phosphate + D-Xylulose 5-phosphate (R01067, EC 2.2.1.1). Catalysed by transketolase: PODANSg8079.
9. D-Fructose 6-phosphate <=> alpha-D-Glucose 6-phosphate. alpha-D-Glucose 6-phosphate <=> D-Fructose 6-phosphate (R13199, EC 5.3.1.9). Catalysed by glucose-6-phosphate isomerase: PODANS72p112.
10. alpha-D-Glucose 6-phosphate <=> beta-D-Glucose 6-phosphate (R02739, EC 5.1.3.15, 5.3.1.9). Catalysed by glucose-6-phosphate 1-epimerase: PODANSg09596; glucose-6-phosphate isomerase: PODANS72p112.

Reaction sequence 2:
1. Sulfate <=> Adenylyl sulfate. ATP + Sulfate <=> Diphosphate + Adenylyl sulfate (R00529, EC 2.7.7.4). Catalysed by sulfate adenylyltransferase: PODANSg4524.
2. Adenylyl sulfate <=> 3'-Phosphoadenylyl sulfate. ATP + Adenylyl sulfate <=> ADP + 3'-Phosphoadenylyl sulfate (R00509, EC 2.7.1.25). Catalysed by adenylylsulfate kinase: PODANSg5985.
3. 3'-Phosphoadenylyl sulfate <=> Sulfite. Thioredoxin + 3'-Phosphoadenylyl sulfate <=> Thioredoxin disulfide + Sulfite + Adenosine 3',5'-bisphosphate (R02021, EC 1.8.4.8). Catalysed by phosphoadenosine phosphosulfate reductase: PODANSg4468.
4. Sulfite <=> Hydrogen sulfide. Hydrogen sulfide + 3 NADP+ + 3 H2O <=> Sulfite + 3 NADPH + 3 H+ (R00858, EC 1.8.1.2). Catalysed by sulfite reductase (NADPH) flavoprotein alpha-component: PODANSg3234; sulfite reductase (NADPH) hemoprotein beta-component: PODANSg3790.

Reaction sequence 3:
1. Nitrate <=> Nitrite. Nitrite + NAD+ + H2O <=> Nitrate + NADH + H+ (R00794, EC 1.7.1.1, 1.7.1.2). Catalysed by nitrate reductase (NAD(P)H): PODANSg6246. Alternatively: Nitrite + NADP+ + H2O <=> Nitrate + NADPH + H+ (R00796, EC 1.7.1.2, 1.7.1.3). Catalysed by nitrate reductase (NAD(P)H): PODANSg6246.
2. Nitrite <=> Ammonia. Ammonia + 3 NAD+ + 2 H2O <=> Nitrite + 3 NADH + 3 H+ (R00787, EC 1.7.1.4). Catalysed by nitrite reductase (NAD(P)H): PODANSg3187. Alternatively: Ammonia + 3 NADP+ + 2 H2O <=> Nitrite + 3 NADPH + 3 H+ (R00789, EC 1.7.1.4). Catalysed by nitrite reductase (NAD(P)H): PODANSg3187.

Reaction sequence 4 (genes listed for only part of it):
1. CO2 + D-Ribulose 1,5-bisphosphate <=> 3-Phospho-D-glycerate. Reaction R00024. No gene is listed for this step.
2. 3-Phospho-D-glycerate <=> 3-Phospho-D-glyceroyl phosphate. ATP + 3-Phospho-D-glycerate <=> ADP + 3-Phospho-D-glyceroyl phosphate (R01512, EC 2.7.2.3). Catalysed by phosphoglycerate kinase: PODANS72p270.
3. 3-Phospho-D-glyceroyl phosphate <=> D-Glyceraldehyde 3-phosphate. D-Glyceraldehyde 3-phosphate + Orthophosphate + NAD+ <=> 3-Phospho-D-glyceroyl phosphate + NADH + H+ (R01061, EC 1.2.1.12). Catalysed by glyceraldehyde 3-phosphate dehydrogenase (phosphorylating): PODANSg6336.
4. D-Glyceraldehyde 3-phosphate <=> Glycerone phosphate (R01015, EC 5.3.1.1). Catalysed by triosephosphate isomerase (TIM): PODANSg5177.
5. D-Glyceraldehyde 3-phosphate + Glycerone phosphate <=> D-Fructose 1,6-bisphosphate. D-Fructose 1,6-bisphosphate <=> Glycerone phosphate + D-Glyceraldehyde 3-phosphate (R01068, EC 4.1.2.13). Catalysed by fructose-bisphosphate aldolase, class II: PODANSg126, PODANSg7446.
6. D-Fructose 1,6-bisphosphate <=> D-Fructose 6-phosphate. D-Fructose 1,6-bisphosphate + H2O <=> D-Fructose 6-phosphate + Orthophosphate (R00762, EC 3.1.3.11). Catalysed by fructose-1,6-bisphosphatase I: PODANSg2916.
7. D-Fructose 6-phosphate + D-Glyceraldehyde 3-phosphate <=> D-Erythrose 4-phosphate + D-Xylulose 5-phosphate. Reaction R01067 (PODANSg8079), as in step 8 of reaction sequence 1.
8. D-Erythrose 4-phosphate + Glycerone phosphate <=> Sedoheptulose 1,7-bisphosphate. Sedoheptulose 1,7-bisphosphate <=> Glycerone phosphate + D-Erythrose 4-phosphate (R01829, EC 4.1.2.13). Catalysed by fructose-bisphosphate aldolase, class II: PODANSg126, PODANSg7446.
9. From the product of step 7: D-Erythrose 4-phosphate + D-Fructose 6-phosphate <=> Sedoheptulose 7-phosphate + D-Glyceraldehyde 3-phosphate. Reaction R08575 (PODANSg4225), as in step 7 of reaction sequence 1.
10. From the product of step 8: Sedoheptulose 1,7-bisphosphate <=> Sedoheptulose 7-phosphate. Reaction R01845. No gene is listed for this step.
11. Sedoheptulose 7-phosphate + D-Glyceraldehyde 3-phosphate <=> D-Ribose 5-phosphate + D-Xylulose 5-phosphate. Reaction R01641 (PODANSg8079), as in step 6 of reaction sequence 1.
12. D-Ribose 5-phosphate <=> D-Ribulose 5-phosphate. Reaction R01056 (PODANSg6046, PODANSg7444), as in step 5 of reaction sequence 1.
13. From the product of step 11: D-Xylulose 5-phosphate <=> D-Ribulose 5-phosphate. Reaction R01529 (PODANSg4357), as in step 4 of reaction sequence 1.
14. D-Ribulose 5-phosphate <=> D-Ribulose 1,5-bisphosphate. Reaction R01523. No gene is listed for this step.

Reaction sequence 5 (genes listed for only part of it):
1. D-Galacturonate <=> L-Galactonate. L-Galactonate + NADP+ <=> D-Galacturonate + NADPH + H+ (R07676, EC 1.1.1.365, 1.1.1.-). Catalysed by D-galacturonate reductase: PODANSg8697; D-galacturonate reductase: PODANSg077. Alternatively: L-Galactonate + NAD+ <=> D-Galacturonate + NADH + H+ (R10565, EC 1.1.1.-). Catalysed by D-galacturonate reductase: PODANSg8697.
2. L-Galactonate <=> 2-Dehydro-3-deoxy-L-galactonate. L-Galactonate <=> 2-Dehydro-3-deoxy-L-galactonate + H2O (R10532, EC 4.2.1.146). Catalysed by L-galactonate dehydratase: PODANSg3017.
3. 2-Dehydro-3-deoxy-L-galactonate <=> L-Glyceraldehyde. 2-Dehydro-3-deoxy-L-galactonate <=> Pyruvate + L-Glyceraldehyde (R10550, EC 4.1.2.54). Catalysed by L-threo-3-deoxy-hexylosonate aldolase: PODANSg8696.
4. L-Glyceraldehyde <=> Glycerol. Reaction R10563. No gene is listed for this step.

Reaction sequence 6 (genes listed for only part of it):
1. Phosphoenolpyruvate <=> Oxaloacetate. Reaction R00345. No gene is listed for this step.
2. Oxaloacetate <=> L-Aspartate. L-Aspartate + 2-Oxoglutarate <=> Oxaloacetate + L-Glutamate (R00355, EC 2.6.1.1). Catalysed by aspartate aminotransferase, cytoplasmic: PODANSg463; aspartate aminotransferase, mitochondrial: PODANSg513.
3. L-Aspartate <=> Oxaloacetate. Reaction R00355 (PODANSg463, PODANSg513), as in step 2 of reaction sequence 6.
4. Oxaloacetate <=> Phosphoenolpyruvate. ATP + Oxaloacetate <=> ADP + Phosphoenolpyruvate + CO2 (R00341, EC 4.1.1.49). Catalysed by phosphoenolpyruvate carboxykinase (ATP): PODANSg2883.

Further reactions:
  Acetyl-CoA <=> Malonyl-CoA. ATP + Acetyl-CoA + HCO3- <=> ADP + Orthophosphate + Malonyl-CoA (R00742, EC 6.4.1.2). Catalysed by acetyl-CoA carboxylase / biotin carboxylase 1: PODANSg4668.
  3-Hydroxypropionyl-CoA <=> Propenoyl-CoA. 3-Hydroxypropionyl-CoA <=> Propenoyl-CoA + H2O (R03045, EC 4.2.1.17). Catalysed by enoyl-CoA hydratase: PODANSg5423, PODANSg7554.
  Succinate <=> Fumarate. Quinone + Succinate <=> Hydroquinone + Fumarate (R02164, EC 1.3.5.1). Catalysed by succinate dehydrogenase (ubiquinone) flavoprotein subunit: PODANSg5625; succinate dehydrogenase (ubiquinone) iron-sulfur subunit: PODANSg5587; succinate dehydrogenase (ubiquinone) cytochrome b560 subunit: PODANSg8525; succinate dehydrogenase (ubiquinone) membrane anchor subunit: PODANSg09574.
  Fumarate <=> (S)-Malate. (S)-Malate <=> Fumarate + H2O (R01082, EC 4.2.1.2). Catalysed by fumarate hydratase, class II: PODANSg4428.
  Crotonoyl-CoA <=> (S)-3-Hydroxybutanoyl-CoA. (S)-3-Hydroxybutanoyl-CoA <=> Crotonoyl-CoA + H2O (R03026, EC 4.2.1.17). Catalysed by enoyl-CoA hydratase: PODANSg5423, PODANSg7554.
  Acetoacetyl-CoA <=> Acetyl-CoA. 2 Acetyl-CoA <=> CoA + Acetoacetyl-CoA (R00238, EC 2.3.1.9). Catalysed by acetyl-CoA C-acetyltransferase: PODANSg5593, PODANSg7384.
  Pyruvate <=> Phosphoenolpyruvate. ATP + Pyruvate + H2O <=> AMP + Phosphoenolpyruvate + Orthophosphate (R00199, EC 2.7.9.2). Catalysed by pyruvate, water dikinase: PODANSg867.
  Pyruvate <=> Oxaloacetate. ATP + Pyruvate + HCO3- <=> ADP + Orthophosphate + Oxaloacetate (R00344, EC 6.4.1.1). Catalysed by pyruvate carboxylase: PODANSg10109.
  Oxaloacetate <=> (S)-Malate. (S)-Malate + NAD+ <=> Oxaloacetate + NADH + H+ (R00342, EC 1.1.1.37). Catalysed by malate dehydrogenase: PODANSg5466, PODANSg6062.
  2-Oxoglutarate <=> Isocitrate. Isocitrate + NADP+ <=> 2-Oxoglutarate + CO2 + NADPH + H+ (R00267, EC 1.1.1.42). Catalysed by isocitrate dehydrogenase: PODANSg976.
  Isocitrate <=> cis-Aconitate. Isocitrate <=> cis-Aconitate + H2O (R01900, EC 4.2.1.3). Catalysed by aconitate hydratase: PODANSg9278.
  cis-Aconitate <=> Citrate. Citrate <=> cis-Aconitate + H2O (R01325, EC 4.2.1.3). Catalysed by aconitate hydratase: PODANSg9278.
  Citrate <=> Acetyl-CoA. ATP + Citrate + CoA <=> ADP + Orthophosphate + Acetyl-CoA + Oxaloacetate (R00352, EC 2.3.3.8). Catalysed by ATP citrate (pro-S)-lyase: PODANSg6774, PODANSg6775.
  2-Oxoglutarate + Acetyl-CoA <=> (R)-2-Hydroxybutane-1,2,4-tricarboxylate. Acetyl-CoA + H2O + 2-Oxoglutarate <=> (R)-2-Hydroxybutane-1,2,4-tricarboxylate + CoA (R00271, EC 2.3.3.14). Catalysed by homocitrate synthase: PODANSg2772.
  (R)-2-Hydroxybutane-1,2,4-tricarboxylate <=> (Z)-But-1-ene-1,2,4-tricarboxylate. (R)-2-Hydroxybutane-1,2,4-tricarboxylate <=> (Z)-But-1-ene-1,2,4-tricarboxylate + H2O (R03444, EC 4.2.1.-). Catalysed by homoaconitase: PODANSg9101.
  (Z)-But-1-ene-1,2,4-tricarboxylate <=> Homoisocitrate. Homoisocitrate <=> (Z)-But-1-ene-1,2,4-tricarboxylate + H2O (R04371, EC 4.2.1.36). Catalysed by homoaconitate hydratase: PODANSg8469.
  Homoisocitrate <=> 2-Oxoadipate. Homoisocitrate + NAD+ <=> 2-Oxoadipate + CO2 + NADH + H+ (R01934, EC 1.1.1.87). Catalysed by homoisocitrate dehydrogenase: PODANSg09901.
  Oxaloacetate + Acetyl-CoA <=> Citrate. Citrate + CoA <=> Acetyl-CoA + H2O + Oxaloacetate (R00351, EC 2.3.3.1, 2.3.3.5). Catalysed by citrate synthase: PODANS72p205, PODANSg3467, PODANSg6517.
  Isocitrate <=> Oxalosuccinate. Isocitrate + NADP+ <=> Oxalosuccinate + NADPH + H+ (R01899, EC 1.1.1.42). Catalysed by isocitrate dehydrogenase: PODANSg976.
  Oxalosuccinate <=> 2-Oxoglutarate. Oxalosuccinate <=> 2-Oxoglutarate + CO2 (R00268, EC 1.1.1.42). Catalysed by isocitrate dehydrogenase: PODANSg976.
  2-Oxoglutarate <=> L-Glutamate. L-Glutamate + NADP+ + H2O <=> 2-Oxoglutarate + Ammonia + NADPH + H+ (R00248, EC 1.4.1.4). Catalysed by glutamate dehydrogenase (NADP+): PODANSg8412.
  5-Oxopentanoate <=> Glutarate. 5-Oxopentanoate + NAD+ + H2O <=> Glutarate + NADH + H+ (R02401, EC 1.2.1.20). Catalysed by succinate-semialdehyde dehydrogenase / glutarate-semialdehyde dehydrogenase: PODANSg09438.
  Glycine <=> L-Serine. 5,10-Methylenetetrahydrofolate + Glycine + H2O <=> Tetrahydrofolate + L-Serine (R00945, EC 2.1.2.1). Catalysed by glycine hydroxymethyltransferase: PODANSg1739, PODANSg674.
  L-Serine <=> Hydroxypyruvate. L-Serine + Glyoxylate <=> Hydroxypyruvate + Glycine (R00588, EC 2.6.1.45). Catalysed by alanine-glyoxylate transaminase / serine-glyoxylate transaminase / serine-pyruvate transaminase: PODANSg6663.
  Hydroxypyruvate <=> D-Glycerate. D-Glycerate + NAD+ <=> Hydroxypyruvate + NADH + H+ (R01388, EC 1.1.1.26). Catalysed by glyoxylate reductase: PODANSg470.
  2-Phospho-D-glycerate <=> Phosphoenolpyruvate. 2-Phospho-D-glycerate <=> Phosphoenolpyruvate + H2O (R00658, EC 4.2.1.11). Catalysed by enolase 1/2/3: PODANSg5750.
  5-Carboxy-2-pentenoyl-CoA <=> (3S)-3-Hydroxyadipyl-CoA. 5-Carboxy-2-pentenoyl-CoA + H2O <=> (3S)-3-Hydroxyadipyl-CoA (R06942, EC 4.2.1.17). Catalysed by enoyl-CoA hydratase: PODANSg5423, PODANSg7554.
  (3S)-3-Hydroxyadipyl-CoA <=> 3-Oxoadipyl-CoA. (3S)-3-Hydroxyadipyl-CoA + NAD+ <=> 3-Oxoadipyl-CoA + NADH + H+ (R06941, EC 1.1.1.157). Catalysed by 3-hydroxybutyryl-CoA dehydrogenase: PODANSg8302.
  Pyruvate <=> L-Alanine. L-Alanine + 2-Oxoglutarate <=> Pyruvate + L-Glutamate (R00258, EC 2.6.1.2). Catalysed by alanine transaminase: PODANSg3195.
  Acetate <=> Acetyl phosphate. ATP + Acetate <=> ADP + Acetyl phosphate (R00315, EC 2.7.2.1). Catalysed by acetate kinase: PODANSg2105.
  Acetate <=> Acetyl-CoA. ATP + Acetate + CoA <=> AMP + Diphosphate + Acetyl-CoA (R00235, EC 6.2.1.1). Catalysed by acetyl-CoA synthetase: PODANSg6577.
  Formate + Tetrahydrofolate <=> 10-Formyltetrahydrofolate. Tetrahydrofolate + Formate + ATP <=> ADP + Orthophosphate + 10-Formyltetrahydrofolate (R00943, EC 6.3.4.3). Catalysed by methylenetetrahydrofolate dehydrogenase (NADP+) / methenyltetrahydrofolate cyclohydrolase / formyltetrahydrofolate synthetase: PODANSg944.
  10-Formyltetrahydrofolate <=> 5,10-Methenyltetrahydrofolate. 5,10-Methenyltetrahydrofolate + H2O <=> 10-Formyltetrahydrofolate + H+ (R01655, EC 3.5.4.9). Catalysed by methylenetetrahydrofolate dehydrogenase (NADP+) / methenyltetrahydrofolate cyclohydrolase / formyltetrahydrofolate synthetase: PODANSg944.
  5,10-Methenyltetrahydrofolate <=> 5,10-Methylenetetrahydrofolate. 5,10-Methylenetetrahydrofolate + NADP+ <=> 5,10-Methenyltetrahydrofolate + NADPH (R01220, EC 1.5.1.5). Catalysed by methylenetetrahydrofolate dehydrogenase (NADP+) / methenyltetrahydrofolate cyclohydrolase / formyltetrahydrofolate synthetase: PODANSg944.
  (2R)-3-Sulfolactate <=> 3-Sulfopyruvate. (2R)-3-Sulfolactate + NAD+ <=> 3-Sulfopyruvate + NADH + H+ (R07136, EC 1.1.1.37). Catalysed by malate dehydrogenase: PODANSg5466, PODANSg6062.
  L-Aspartate <=> 4-Phospho-L-aspartate. ATP + L-Aspartate <=> ADP + 4-Phospho-L-aspartate (R00480, EC 2.7.2.4). Catalysed by aspartate kinase: PODANSg8818.
  4-Phospho-L-aspartate <=> L-Aspartate 4-semialdehyde. L-Aspartate 4-semialdehyde + Orthophosphate + NADP+ <=> 4-Phospho-L-aspartate + NADPH + H+ (R02291, EC 1.2.1.11). Catalysed by aspartate-semialdehyde dehydrogenase: PODANSg3968.
  3-Oxopropanoate <=> Acetyl-CoA. 3-Oxopropanoate + CoA + NAD+ <=> Acetyl-CoA + CO2 + NADH + H+ (R00705, EC 1.2.1.18, 1.2.1.27). Catalysed by malonate-semialdehyde dehydrogenase (acetylating) / methylmalonate-semialdehyde dehydrogenase: PODANSg10037.
  3-Oxopropanoate <=> Acetyl-CoA. 3-Oxopropanoate + CoA + NADP+ <=> Acetyl-CoA + CO2 + NADPH + H+ (R00706, EC 1.2.1.18). Catalysed by malonate-semialdehyde dehydrogenase (acetylating) / methylmalonate-semialdehyde dehydrogenase: PODANSg10037.
  Glycerone <=> Glycerone phosphate. ATP + Glycerone <=> ADP + Glycerone phosphate (R01011, EC 2.7.1.29). Catalysed by triose/dihydroxyacetone kinase / FAD-AMP lyase (cyclizing): PODANSg7445, PODANSg9015.
  D-Fructose 6-phosphate <=> D-Fructose 1,6-bisphosphate. ATP + D-Fructose 6-phosphate <=> ADP + D-Fructose 1,6-bisphosphate (R00756, EC 2.7.1.11). Catalysed by 6-phosphofructokinase 1: PODANSg3960.
  (S)-Malate <=> Pyruvate + CO2. (S)-Malate + NADP+ <=> Pyruvate + CO2 + NADPH + H+ (R00216, EC 1.1.1.40). Catalysed by malate dehydrogenase (oxaloacetate-decarboxylating)(NADP+): PODANSg8969.
  2-Methylcitrate <=> (Z)-But-2-ene-1,2,3-tricarboxylate. 2-Methylcitrate <=> (Z)-But-2-ene-1,2,3-tricarboxylate + H2O (R04424, EC 4.2.1.79). Catalysed by 2-methylcitrate dehydratase: PODANSg4211.
  Acetaldehyde <=> Acetate. Acetaldehyde + NAD+ + H2O <=> Acetate + NADH + H+ (R00710, EC 1.2.1.3). Catalysed by aldehyde dehydrogenase (NAD+): PODANSg3433, PODANSg4863, PODANSg7034.
  Ethylene oxide <=> Ethylene glycol. Ethylene oxide + H2O <=> Ethylene glycol (R05842, EC 3.3.2.10). Catalysed by soluble epoxide hydrolase / lipid-phosphate phosphatase: PODANSg2586, PODANSg4881.
  Glycolate <=> Glyoxylate. Glycolate + NAD+ <=> Glyoxylate + NADH + H+ (R00717, EC 1.1.1.26). Catalysed by glyoxylate reductase: PODANSg470.
  3-Hydroxypropanoate <=> 3-Oxopropanoate. 3-Hydroxypropanoate + NAD+ <=> 3-Oxopropanoate + NADH + H+ (R01608, EC 1.1.1.59). Catalysed by 3-hydroxyisobutyrate/3-hydroxypropionate dehydrogenase: PODANS72p054, PODANSg166, PODANSg171.
  Succinate <=> Succinyl-CoA. ITP + Succinate + CoA <=> IDP + Orthophosphate + Succinyl-CoA (R00727, EC 6.2.1.4). Catalysed by succinyl-CoA synthetase alpha subunit: PODANSg5971, PODANSg8268; succinyl-CoA synthetase beta subunit: PODANSg6609.
  Fumarate + Acetoacetate <=> 4-Fumarylacetoacetate. Acetoacetate + Fumarate <=> 4-Fumarylacetoacetate + H2O (R01364, EC 3.7.1.2). Catalysed by fumarylacetoacetase: PODANSg2765.
  (S)-Malate <=> Glyoxylate. (S)-Malate + CoA <=> Acetyl-CoA + H2O + Glyoxylate (R00472, EC 2.3.3.9). Catalysed by malate synthase: PODANSg4427.
  Pyruvate <=> Phosphoenolpyruvate. ATP + Pyruvate <=> ADP + Phosphoenolpyruvate (R00200, EC 2.7.1.40). Catalysed by pyruvate kinase: PODANSg1964.
  Pyruvate <=> Acetyl-CoA. Pyruvate + CoA + NAD+ <=> Acetyl-CoA + CO2 + NADH + H+ (R00209, EC 1.2.1.104). Catalysed by pyruvate dehydrogenase E1 component subunit alpha: PODANSg5406; pyruvate dehydrogenase E1 component subunit beta: PODANSg4052; dihydrolipoyl dehydrogenase: PODANSg9262; pyruvate dehydrogenase E2 component (dihydrolipoyllysine-residue acetyltransferase): PODANSg6031.
  Pyruvate + Succinate semialdehyde <=> 2,4-Dihydroxyhept-2-enedioate. Succinate semialdehyde + Pyruvate <=> 2,4-Dihydroxyhept-2-enedioate (R01647, EC 4.1.2.52). Catalysed by 4-hydroxy-2-oxoheptanedioate aldolase: PODANSg5897.
  Succinate semialdehyde <=> Succinate. Succinate semialdehyde + NAD+ + H2O <=> Succinate + NADH + H+ (R00713, EC 1.2.1.16). Catalysed by succinate-semialdehyde dehydrogenase / glutarate-semialdehyde dehydrogenase: PODANSg09438.
  Succinate semialdehyde <=> Succinate. Succinate semialdehyde + NADP+ + H2O <=> Succinate + NADPH + H+ (R00714, EC 1.2.1.16, 1.2.1.79). Catalysed by succinate-semialdehyde dehydrogenase / glutarate-semialdehyde dehydrogenase: PODANSg09438.
  (S)-3-Hydroxybutanoyl-CoA <=> Acetoacetyl-CoA. (S)-3-Hydroxybutanoyl-CoA + NADP+ <=> Acetoacetyl-CoA + NADPH + H+ (R01976, EC 1.1.1.157). Catalysed by 3-hydroxybutyryl-CoA dehydrogenase: PODANSg8302.
  L-Glutamate <=> L-Glutamine. 2 L-Glutamate + NAD+ <=> L-Glutamine + 2-Oxoglutarate + NADH + H+ (R00093, EC 1.4.1.14). Catalysed by glutamate synthase (NADH): PODANSg6535.
  L-Glutamate <=> 2-Oxoglutarate. L-Glutamate + NAD+ + H2O <=> 2-Oxoglutarate + Ammonia + NADH + H+ (R00243, EC 1.4.1.2). Catalysed by glutamate dehydrogenase: PODANSg5013.
  2-Oxoglutarate <=> Succinyl-CoA. 2-Oxoglutarate + CoA + NAD+ <=> Succinyl-CoA + CO2 + NADH + H+ (R08549, EC 1.2.1.105). Catalysed by 2-oxoglutarate dehydrogenase E1 component: PODANSg7089; dihydrolipoyl dehydrogenase: PODANSg9262; 2-oxoglutarate dehydrogenase E2 component (dihydrolipoamide succinyltransferase): PODANSg9218.
  L-Glutamate <=> 4-Aminobutanoate. L-Glutamate <=> 4-Aminobutanoate + CO2 (R00261, EC 4.1.1.15). Catalysed by glutamate decarboxylase: PODANSg1688, PODANSg6789.

This pathway is Microbial metabolism in diverse environments - Podospora anserina.
KEGG pathway pan01120
Class: Pathway map
